AGORA2 Escherichia coli DEC12B: Tetrahydrobiopterin metabolism
Organism: Escherichia coli DEC12B
3 reactions and 2 genes.

reaction | equation | compartment | EC | gene rule | PMID
DHPR: 6, 7-Dihydropteridine Reductase | 6,7-dihydrobiopterin + H+ + NADH -> NAD+ + 5,6,7,8-tetrahydrobiopterin | cytosol | 1.5.1.34 | BD23_RS21780 | -
GTPCI: GTP Cyclohydrolase I | GTP + H2O -> 7,8-dihydroneopterin 3-triphosphate(4-) + Formate + H+ | cytosol | 3.5.4.16 | 868192.3.3057_1.peg | -
r0398: NADPH:6, 7-Dihydropteridine Oxidoreductase Ec:1.5.1.34 | 6,7-dihydrobiopterin + H+ + NADPH -> NADP+ + 5,6,7,8-tetrahydrobiopterin | cytosol | - | BD23_RS21780 | -